One subsystem of 699034.5.PATRIC.KEGGprot.bhi (csbl/cdifficile_diet_interactions), a genome-scale metabolic model of an organism or community that the file does not name: 13 reactions and 13 genes.
The model file names no subsystems; reactions are grouped by the subsystem or pathway that their identifiers have in BiGG, VMH, KEGG or MetaCyc, so a group may be only a fragment of its pathway.
Gene identifiers with a prefix, such as cdc:CD196_0201, appear to be sequence matches in KEGG and can belong to other species.

reaction | equation | compartment | EC | gene rule | PMID
(R)-Pantoate:NADP+ 2-oxidoreductase | Pantoate + NADP <=> NADPH + H+ + 2-Dehydropantoate | cytosol | 1.1.1.169 | cdc:CD196_0201 | -
3-CH3-2-OXOBUTANOATE-OH-CH3-XFER-RXN | H2O + 3-Methyl-2-oxobutanoate + 5-10-Methylenetetrahydrofolate <=> 2-Dehydropantoate + Tetrahydrofolate | cytosol | 2.1.2.11 | cdc:CD196_1385 | -
ATP:pantothenate 4'-phosphotransferase | Pantetheine + ATP <=> Phosphopantetheine + ADP + H+ | cytosol | 2.7.1.33, 2.7.1.34 | cdc:CD196_3346 | -
Pantetheine-Phosphate Adenylyltransferase | Phosphopantetheine + ATP => PPi + Dephospho-CoA | cytosol | 2.7.7.3 | cdf:CD630_25580 | -
Dephospho-Coa Kinase | Dephospho-CoA + ATP => ADP + CoA + H+ | cytosol | 2.7.1.24 | cdc:CD196_0987 or acry:AC20117_18105 | -
ATP:pantothenate 4'-phosphotransferase | PAN + ATP <=> ADP + H+ + 4-phosphopantothenate | cytosol | 2.7.1.33 | cdc:CD196_3346 | -
(R)-4'-Phosphopantothenate:L-Cysteine Ligase | 4-phosphopantothenate + CTP + L-Cysteine => PPi + CMP + 2 H+ + (R)-4'-Phosphopantothenoyl-L-cysteine | cytosol | 6.3.2.5 | cdc:CD196_2426 or gac:GACE_1883 | -
N-[(R)-4'-Phosphopantothenoyl]-L-cysteine carboxy-lyase | (R)-4'-Phosphopantothenoyl-L-cysteine + H+ => CO2 + Phosphopantetheine | cytosol | 4.1.1.36 | cdc:CD196_2426 or gac:GACE_1883 | -
ATP:pantothenate 4'-phosphotransferase | N-Pantothenoylcysteine + ATP <=> ADP + H+ + (R)-4'-Phosphopantothenoyl-L-cysteine | cytosol | 2.7.1.33 | cdc:CD196_3346 | -
CoA:apo-[acyl-carrier-protein] pantetheinephosphotransferase | apo-ACP + CoA <=> Adenosine 3-5-bisphosphate + ACP | cytosol | 2.7.8.-, 2.7.8.7 | ahg:AHOG_18560 or cdc:CD196_3256 | -
Acetolactate Synthase | 2 Pyruvate + H+ => CO2 + ALCTT | cytosol | 2.2.1.6 | cdc:CD196_1437 | -
2,3-Dihydroxy-3-Methylbutanoate:Nadp+ Oxidoreductase (Isomerizing) | ALCTT + NADPH + H+ <=> 2,3-Dihydroxy-isovalerate + NADP | cytosol | 1.1.1.86 | cdc:CD196_1436 | -
2,3-Dihydroxy-3-methylbutanoate hydro-lyase | 2,3-Dihydroxy-isovalerate => H2O + 3-Methyl-2-oxobutanoate | cytosol | 4.2.1.9 | cdc:CD196_1884 | -

Subsystem: Pantothenate and CoA biosynthesis